One subsystem of AGORA2 Erysipelotrichaceae nov ERR2230080, a genome-scale metabolic model of Erysipelotrichaceae nov ERR2230080, version 2.01: 3 reactions and 2 genes.

1. 4-Hydroxy-L-threonine synthase, EC 4.2.3.1
   H2O + O-Phospho-4-hydroxy-L-threonine → 4-Hydroxy-L-threonine + phosphate  (cytosol)
   Genes: ERR2230080.contigs.RAST.CDS.767

2. Erythrose 4-phosphate dehydrogenase, EC 1.2.1.72
   D-Erythrose 4-phosphate + H2O + NAD+ ⇌ 4-Phospho-D-erythronate + 2 H+ + NADH  (cytosol)
   Genes: ERR2230080.contigs.RAST.CDS.582

3. Pyridoxine biosynthesis glutamine amidotransferase, EC 2.4.2.-
   Glyceraldehyde 3-phosphate + L-glutamine + D-ribulose 5-phosphate(2-) → L-glutamate + 3 H2O + H+ + phosphate + Pyridoxal 5-phosphate  (cytosol)

Genes: ERR2230080.contigs.RAST.CDS.767, ERR2230080.contigs.RAST.CDS.582

Subsystem: Vitamin B6 metabolism